Inositol phosphate metabolism in Escherichia coli O104 H4 str H112180282
Subsystem of AGORA2 Escherichia coli O104 H4 str H112180282, a genome-scale metabolic model of Escherichia coli O104 H4 str H112180282, version 2.01. It holds 11 reactions and 10 genes.

1. 1-Phosphatidyl-1D-Myo-Inositol-3, 4-Bisphosphate 4-Phosphohydrolase, EC 3.1.3.66
   Water + 1-phosphatidyl-1D-myo-inositol 3,4-bisphosphate(5-) => 1-phosphatidyl-1D-myo-inositol 3-phosphate(3-) + hydrogenphosphate  (cytosol)
   Genes: I1C_RS0100590
   Rhea 17196; KEGG R07299

2. Inositol-1, 4, 5-Trisphosphate 3-Kinase
   ATP + 1D-myo-inositol 1,4,5-trisphosphate(6-) => ADP + proton + 1D-myo-inositol 1,3,4,5-tetrakisphosphate(8-)  (cytosol)
   Genes: WP_000570540.1 or I1C_RS0106420
   MetaNetX MNXR101564

3. Inositol-1, 3, 4, 5-Trisphosphate 5-Phosphatase
   Water + 1D-myo-inositol 1,3,4,5-tetrakisphosphate(8-) => 1D-myo-inositol 1,3,4-trisphosphate(6-) + hydrogenphosphate  (cytosol)
   Genes: WP_000589423.1
   MetaNetX MNXR100889

4. Inositol-1, 4, 5-Trisphosphate 5-Phosphatase
   Water + 1D-myo-inositol 1,4,5-trisphosphate(6-) => (1R,2R,3R,4R,5R,6S)-2,3,5,6-tetrahydroxy-4-(phosphonatooxy)cyclohexyl phosphate + hydrogenphosphate  (cytosol)
   Genes: WP_000589423.1
   MetaNetX MNXR101565

5. Myo-Inositol 1-Phosphatase, EC 3.1.3.25
   Water + 1D-myo-inositol 1-phosphate(2-) => myo-inositol + hydrogenphosphate  (cytosol)
   Genes: I1C_RS0116650
   Rhea 27673; KEGG R01185; MetaNetX MNXR101570

6. Inositol-3, 4-Bisphosphate 4-Phosphatase, EC 3.1.3.66
   Water + 1D-myo-Inositol 3,4-bisphosphate => 1D-myo-inositol 3-phosphate(2-) + hydrogenphosphate  (cytosol)
   Genes: I1C_RS0100590
   MetaNetX MNXR100776

7. Myo-Inositol 3-Phosphatase, EC 3.1.3.25
   Water + 1D-myo-inositol 3-phosphate(2-) => myo-inositol + hydrogenphosphate  (cytosol)
   Genes: I1C_RS0116650
   Rhea 30742; KEGG R01187; MetaNetX MNXR101574

8. Myo-Inositol 4-Phosphatase, EC 3.1.3.25
   Water + 1D-myo-inositol 4-phosphate(2-) => myo-inositol + hydrogenphosphate  (cytosol)
   Genes: I1C_RS0116650
   Rhea 30738; KEGG R01186; MetaNetX MNXR101579

9. myo-Inositol-hexakisphosphate 6-phosphohydrolase
   Water + myo-inositol hexakisphosphate(12-) <=> myo-inositol 1,3,4,5,6-pentakisphosphate(10-) + hydrogenphosphate  (cytosol)
   Genes: WP_001132955.1 or I1C_RS0101550

10. Phosphatidylinositol-3,4,5-trisphosphate 3-phosphohydrolase
   Water + 1-phosphatidyl-1D-myo-inositol 3,4,5-trisphosphate(7-) <=> phosphatidylinositol 4,5-bisphosphate + hydrogenphosphate  (cytosol)
   Genes: WP_000491522.1

11. ATP:1-phosphatidyl-1D-myo-inositol-4-phosphate 5-phosphotransferase
   ATP + 1-phosphatidyl-1D-myo-inositol 4-phosphate(3-) <=> ADP + proton + phosphatidylinositol 4,5-bisphosphate  (cytosol)
   Genes: WP_000193393.1 or WP_000818618.1